Lysine degradation in an organism or community that the file does not name
Subsystem of iJV803_M_album_BG8_GEM_R_full_version_updated (bgreen0202/Biol499), a genome-scale metabolic model of an organism or community that the file does not name. It holds 7 reactions and 7 genes.
The model file names no subsystems; reactions are grouped by the subsystem or pathway that their identifiers have in BiGG, VMH, KEGG or MetaCyc, so a group may be only a fragment of its pathway.

1. 6-Amino-2-oxohexanoate cyclation (rxn02916_c)
   2-Oxo-6-aminocaproate-c → H-e + H2O-e + delta1-Piperideine-2-carboxylate-c  (cytosol)

2. N2-(D-1-carboxylethyl)-L-lysine:NADP+ oxidoreductase (rxn00314_c), EC 1.5.1.16
   H2O-e + NADP-c + Lysopine-c ⇌ H-e + Pyruvate-c + NADPH-c + L-Lysine-c  (cytosol)
   Genes: Malb_29

3. Butanoyl-CoA:(acceptor) 2,3-oxidoreductase (rxn00868_c), EC 1.3.1.44, 1.3.8.1
   H-e + NADH-c + Crotonyl-CoA-c → NAD-c + Butyryl-CoA-c  (cytosol)
   Genes: Malb_2777 or Malb_1712 or Malb_1077 or Malb_3411

4. rxn06515 (rxn06515_c), EC 2.1.1.43, 2.1.1.59, 2.1.1.60
   Adenosyl-L-methionine-c + Protein-lysine-c ⇌ H-e + Adenosyl-homocysteine-c + Protein-N6-methyl-L-lysine-c  (cytosol)
   Genes: Malb_4070

5. S-Adenosyl-L-methionine:cytochrome-c-L-lysine N6-methyltransferase (rxn06804_c), EC 2.1.1.43, 2.1.1.59, 2.1.1.60
   Adenosyl-L-methionine-c + Protein-N6-methyl-L-lysine-c ⇌ H-e + Adenosyl-homocysteine-c + Protein-N6-N6-dimethyl-L-lysine-c  (cytosol)
   Genes: Malb_4070

6. S-Adenosyl-L-methionine:cytochrome-c-L-lysine N6-methyltransferase (rxn06805_c), EC 2.1.1.43, 2.1.1.59, 2.1.1.60
   Adenosyl-L-methionine-c + Protein-N6-N6-dimethyl-L-lysine-c ⇌ Adenosyl-homocysteine-c + Protein-N6-N6-N6-trimethyl-L-lysine-c  (cytosol)
   Genes: Malb_4070

7. L-Lysine 2,3-aminomutase (rxn00321_c), EC 5.4.3.2
   L-Lysine-c ⇌ L-beta-Lysine-c  (cytosol)
   Genes: Malb_2788

Genes: Malb_2788, Malb_2777, Malb_1712, Malb_1077, Malb_3411, Malb_4070, Malb_29